One subsystem of filtered-Reactions.tbl (DriesClose/Validation-PaRMMoSaHN), a genome-scale metabolic model of an organism or community that the file does not name: 5 reactions and 2 genes.

1. 6-Phospho-D-gluconate hydro-lyase(2-dehydro-3-deoxy-6-phospho-D-gluconate-forming), EC 4.2.1.12
   6-Phospho-D-gluconate => H2O + 2-Keto-3-deoxy-6-phosphogluconate  (cytosol)
   Genes: KDHFCO_06695
   KEGG R02036; MetaNetX MNXR97898

2. 2-dehydro-3-deoxy-D-gluconate-6-phosphate D-glyceraldehyde-3-phosphate-lyase, EC 4.1.2.55, 4.1.2.14
   2-Keto-3-deoxy-6-phosphogluconate <=> Pyruvate + Glyceraldehyde3-phosphate  (cytosol)
   KEGG R05605; MetaNetX MNXR97897

3. 2-dehydro-3-deoxy-D-galactonate-6-phosphate D-glyceraldehyde-3-phosphate-lyase (pyruvate-forming), EC 4.1.2.55, 4.1.2.14
   2-Dehydro-3-deoxy-D-galactonate 6-phosphate <=> Pyruvate + Glyceraldehyde3-phosphate  (cytosol)
   KEGG R01064; MetaNetX MNXR97220

4. D-4-Hydroxy-2-oxoglutarate glyoxylate-lyase, EC 4.1.2.55, 4.1.2.14
   (2R)-2-hydroxy-4-oxopentanedioate <=> Pyruvate + Glyoxalate  (cytosol)
   Genes: KDHFCO_03370

5. 6-Phospho-D-gluconate hydro-lyase(2-dehydro-3-deoxy-6-phospho-D-gluconate-forming), EC 4.2.1.12
   6-Phospho-D-gluconate => H2O + 2-Dehydro-3-deoxy-D-galactonate 6-phosphate  (cytosol)
   Genes: KDHFCO_06695

Subsystem: Entner-Doudoroff shunt